AGORA2 Comamonas testosteroni ATCC 11996: Citric acid cycle
Organism: Comamonas testosteroni ATCC 11996
22 reactions and 17 genes.

- Citrate <-> cis-Aconitate + H2O in the cytosol. aconitase (half-reaction A, Citrate hydro-lyase) (EC 4.2.1.3), encoded by CTATCC11996_RS07795 or ((CTATCC11996_RS07795 or CTATCC11996_RS15185) and CTATCC11996_RS15185).
- cis-Aconitate + H2O <-> Isocitrate in the cytosol. aconitase (half-reaction B, Isocitrate hydro-lyase) (EC 4.2.1.3), encoded by CTATCC11996_RS07795 or ((CTATCC11996_RS15185 or CTATCC11996_RS07795) and CTATCC11996_RS15185).
- Isocitrate + NAD+ -> 2-Oxoglutarate + CO2 + NADH in the cytosol. isocitrate dehydrogenase NAD irreversible, no gene assigned.
- Isocitrate + NADP+ <-> 2-Oxoglutarate + CO2 + NADPH in the cytosol. isocitrate dehydrogenase (NADP) (EC 1.1.1.42), no gene assigned.
- 2-Oxoglutarate + H+ + Thiamine diphosphate -> 3-Carboxy-1-hydroxypropyl-ThPP + CO2 in the cytosol. 2-oxoglutarate dehydrogenase (EC 1.2.4.2), encoded by CTATCC11996_RS19600.
- 3-Carboxy-1-hydroxypropyl-ThPP + lipoamide <-> S-Succinyldihydrolipoamide + Thiamine diphosphate in the cytosol. 3-Carboxy-1-hydroxypropyl-ThPP:lipoamide (EC 1.2.4.2), encoded by CTATCC11996_RS19600.
- Isocitrate -> glyoxylate + Succinate in the cytosol. Isocitrate lyase (EC 4.1.3.1), encoded by CTATCC11996_RS08610.
- FAD + Succinate <-> FADH2 + Fumarate in the cytosol. succinate dehydrogenase (EC 1.3.5.2), encoded by CTATCC11996_RS07765 or CTATCC11996_RS07760 or (unknown gene and CTATCC11996_RS07755 and CTATCC11996_RS07750) or CTATCC11996_RS16545.
- Fumarate + Menaquinol 8 -> Menaquinone 8 + Succinate in the cytosol. fumarate reductase (EC 1.3.99.1), encoded by CTATCC11996_RS07755 or (unknown gene and CTATCC11996_RS16545 and CTATCC11996_RS07760 and CTATCC11996_RS07765 and unknown genes or (CTATCC11996_RS07750 and CTATCC11996_RS07755).
- L-malate + Menaquinone 8 -> Menaquinol 8 + Oxaloacetate in the cytosol. Malate dehydrogenase (menaquinone 8 as acceptor) (EC 1.1.5.4), encoded by CTATCC11996_RS17485.
- L-malate + NAD+ <-> H+ + NADH + Oxaloacetate in the cytosol. Malate Dehydrogenase (EC 1.1.1.299, 1.1.1.37), encoded by CTATCC11996_RS07775.
- Citrate + CoA + H+ <-> Acetyl-CoA + H2O + Oxaloacetate in the cytosol. Oxaloacetate synthase, reversible (EC 2.3.3.1, 2.3.3.3, 4.1.3.7), encoded by CTATCC11996_RS07740.
- Ubiquinone-8 + Succinate -> Fumarate + Ubiquinol-8 in the cytosol. succinate dehydrogenase (irreversible) (EC 1.3.5.2), encoded by CTATCC11996_RS07755 or (CTATCC11996_RS07760 and CTATCC11996_RS16545 and unknown genes and CTATCC11996_RS07765 and unknown gene) or (CTATCC11996_RS07755 and CTATCC11996_RS07750).
- 2-Demethylmenaquinol 8 + Fumarate -> 2-Demethylmenaquinone 8 + Succinate in the cytosol. fumarate reductase (EC 1.3.99.1), encoded by CTATCC11996_RS07755 or (CTATCC11996_RS07760 and CTATCC11996_RS16545 and unknown genes and CTATCC11996_RS07765) or (CTATCC11996_RS07755 and CTATCC11996_RS07750).
- ATP + CoA + Succinate <-> ADP + phosphate + Succinyl-CoA in the cytosol. succinyl-CoA synthetase (ADP-forming) (EC 6.2.1.5), encoded by CTATCC11996_RS01340 and CTATCC11996_RS01345.
- dihydrolipoamide + Succinyl-CoA -> S-Succinyldihydrolipoamide + CoA in the cytosol. succinyl-CoA:enzyme N6-(dihydrolipoyl)lysine S-succinyltransferase, irreversible, encoded by CTATCC11996_RS19595.
- Fumarate + Ubiquinol-8 -> Ubiquinone-8 + Succinate in the cytosol. fumarate reductase (EC 1.3.99.1), no gene assigned.
- Fumarate + H2O <-> L-malate in the cytosol. Fumarase (EC 4.2.1.2), encoded by CTATCC11996_RS16425 or CTATCC11996_RS16415.
- FAD + L-malate -> FADH2 + Oxaloacetate in the cytosol. (S)-Malate:FAD oxidoreductase, irreversible, encoded by CTATCC11996_RS17485.
- L-malate + Ubiquinone-8 -> Oxaloacetate + Ubiquinol-8 in the cytosol. Malate dehydrogenase (ubiquinone 8 as acceptor) (EC 1.1.5.4), encoded by CTATCC11996_RS17485.
- Citrate -> Acetate + Oxaloacetate in the cytosol. Citrate Lyase (EC 4.1.3.6), no gene assigned.
- FADH2 + Ubiquinone-8 <-> FAD + Ubiquinol-8 in the cytosol. succinate dehyrdogenase (EC 1.3.99.1), encoded by (CTATCC11996_RS07755 and CTATCC11996_RS07750) or CTATCC11996_RS07765 or CTATCC11996_RS07760.

Genes: CTATCC11996_RS19600, CTATCC11996_RS07795, CTATCC11996_RS15185, CTATCC11996_RS07755, CTATCC11996_RS16545, CTATCC11996_RS07760, CTATCC11996_RS07765, CTATCC11996_RS07750, CTATCC11996_RS16425, CTATCC11996_RS16415, CTATCC11996_RS08610, CTATCC11996_RS17485, CTATCC11996_RS07775, CTATCC11996_RS07740, CTATCC11996_RS01340, CTATCC11996_RS01345, CTATCC11996_RS19595